One subsystem of Brevundimonas-naejangsanensis (paromita98/RECONSTRUCTION-OF-GENOME-SCALE-METABOLIC-MODEL), a genome-scale metabolic model of Brevundimonas naejangsanensis: 8 reactions.

1. flavanone,2-oxoglutarate:oxygen oxidoreductase (3-hydroxylating), EC 1.14.11.9
   O2 + 2-Oxoglutarate + Naringenin -> CO2 + Succinate + Aromadendrin  (cytosol)

2. flavanone,2-oxoglutarate:oxygen oxidoreductase (3-hydroxylating), EC 1.14.11.9
   O2 + 2-Oxoglutarate + Eriodictyol -> CO2 + Succinate + Taxifolin  (cytosol)

3. flavanone,2-oxoglutarate:oxygen oxidoreductase (3-hydroxylating), EC 1.14.11.9
   O2 + 2-Oxoglutarate + Dihydrotricetin -> CO2 + Succinate + Ampelopsin  (cytosol)

4. flavanone,2-oxoglutarate:oxygen oxidoreductase (3-hydroxylating), EC 1.14.11.9
   O2 + 2-Oxoglutarate + Flavanone -> CO2 + Succinate + Dihydroflavonol  (cytosol)

5. flavanone,2-oxoglutarate:oxygen oxidoreductase (3-hydroxylating), EC 1.14.11.9
   O2 + 2-Oxoglutarate + Pinocembrin -> CO2 + Succinate + Pinobanksin  (cytosol)

6. flavanone,2-oxoglutarate:oxygen oxidoreductase (3-hydroxylating), EC 1.14.11.9
   O2 + 2-Oxoglutarate + Liquiritigenin -> CO2 + Succinate + Garbanzol  (cytosol)

7. flavanone,2-oxoglutarate:oxygen oxidoreductase (3-hydroxylating), EC 1.14.11.9
   O2 + 2-Oxoglutarate + Butin -> CO2 + Succinate + Fustin  (cytosol)

8. flavanone,2-oxoglutarate:oxygen oxidoreductase (3-hydroxylating), EC 1.14.11.9
   O2 + 2-Oxoglutarate + (2S)-Flavanone -> CO2 + Succinate + Dihydroflavonol  (cytosol)

Subsystem: leucopelargonidin and leucocyanidin biosynthesis